A KEGG organism pathway
Organism: Pectobacterium aquaticum (Prokaryotes > Bacteria > Enterobacteria > Pectobacterium) (part 2 of 2)
Genes are placed on KEGG's reference pathway by orthology. The organism may not use every step.

Further reactions
- 4-Aminobutanoate <=> Succinate semialdehyde. 4-Aminobutanoate + 2-Oxoglutarate <=> Succinate semialdehyde + L-Glutamate (R01648, EC 2.6.1.19). Catalysed by 4-aminobutyrate aminotransferase: DMB82_0010135.
- L-Glutamate <=> L-Glutamyl-tRNA(Glu). tRNA(Glu) + L-Glutamate + ATP <=> L-Glutamyl-tRNA(Glu) + Diphosphate + AMP (R05578, EC 6.1.1.17). Catalysed by glutamyl-tRNA synthetase: gltX (DMB82_0005835).
- L-Glutamyl-tRNA(Glu) <=> (S)-4-Amino-5-oxopentanoate. L-Glutamyl-tRNA(Glu) + NADPH + H+ <=> (S)-4-Amino-5-oxopentanoate + tRNA(Glu) + NADP+ (R04109, EC 1.2.1.70). Catalysed by glutamyl-tRNA reductase: hemA (DMB82_0010450).
- (S)-4-Amino-5-oxopentanoate <=> 5-Aminolevulinate. 5-Aminolevulinate <=> (S)-4-Amino-5-oxopentanoate (R02272, EC 5.4.3.8). Catalysed by glutamate-1-semialdehyde 2,1-aminomutase: hemL (DMB82_0005740).
- 5-Aminolevulinate <=> Porphobilinogen. 2 5-Aminolevulinate <=> Porphobilinogen + 2 H2O (R00036, EC 4.2.1.24). Catalysed by porphobilinogen synthase: hemB (DMB82_0019365).
- Porphobilinogen <=> Hydroxymethylbilane. 4 Porphobilinogen + H2O <=> Hydroxymethylbilane + 4 Ammonia (R00084, EC 2.5.1.61). Catalysed by hydroxymethylbilane synthase: hemC (DMB82_0019125).
- Hydroxymethylbilane <=> Uroporphyrinogen III. Hydroxymethylbilane <=> Uroporphyrinogen III + H2O (R03165, EC 4.2.1.75). Catalysed by uroporphyrinogen-III synthase: hemD (DMB82_0019130).
- Uroporphyrinogen III <=> Precorrin 2. 2 S-Adenosyl-L-methionine + Uroporphyrinogen III <=> 2 S-Adenosyl-L-homocysteine + Precorrin 2 (R03194, EC 2.1.1.107). Catalysed by uroporphyrin-III C-methyltransferase / precorrin-2 dehydrogenase / sirohydrochlorin ferrochelatase: cysG (DMB82_0004585), cysG (DMB82_0018625); uroporphyrin-III C-methyltransferase: cobA (DMB82_0007650); uroporphyrin-III C-methyltransferase: hemX (DMB82_0019135).
- Precorrin 2 <=> Sirohydrochlorin. Precorrin 2 + NAD+ <=> Sirohydrochlorin + NADH + H+ (R03947, EC 1.3.1.76). Catalysed by uroporphyrin-III C-methyltransferase / precorrin-2 dehydrogenase / sirohydrochlorin ferrochelatase: cysG.
- Isocitrate <=> Glyoxylate. Isocitrate <=> Succinate + Glyoxylate (R00479, EC 4.1.3.1). Catalysed by isocitrate/methylisocitrate lyase: aceA.
- 3-Phospho-D-glycerate <=> 3-Phosphonooxypyruvate. 3-Phospho-D-glycerate + NAD+ <=> 3-Phosphonooxypyruvate + NADH + H+ (R01513, EC 1.1.1.95). Catalysed by D-3-phosphoglycerate dehydrogenase / 2-oxoglutarate reductase: serA (DMB82_0017585).
- Glycerone phosphate <=> Methylglyoxal. Glycerone phosphate <=> Methylglyoxal + Orthophosphate (R01016, EC 4.2.3.3). Catalysed by methylglyoxal synthase: DMB82_0008330.
- D-Ribose 5-phosphate <=> 5-Phospho-alpha-D-ribose 1-diphosphate. ATP + D-Ribose 5-phosphate <=> AMP + 5-Phospho-alpha-D-ribose 1-diphosphate (R01049, EC 2.7.6.1). Catalysed by ribose-phosphate pyrophosphokinase: prs (DMB82_0010435).
- D-Lysine <=> 6-Amino-2-oxohexanoate. D-Lysine + 2-Oxo acid <=> 6-Amino-2-oxohexanoate + D-Amino acid (R02851, EC 2.6.1.21). Catalysed by D-alanine transaminase: DMB82_0006970.
- L-Serine <=> O-Acetyl-L-serine. L-Serine + Acetyl-CoA <=> O-Acetyl-L-serine + CoA (R00586, EC 2.3.1.30). Catalysed by serine O-acetyltransferase: cysE (DMB82_0019505).
- Hydrogen sulfide + O-Acetyl-L-serine <=> Acetate + L-Cysteine. O-Acetyl-L-serine + Hydrogen sulfide <=> L-Cysteine + Acetate (R00897, EC 2.5.1.47). Catalysed by cysteine synthase: cysK (DMB82_0016320).
- L-Serine <=> 5,10-Methylenetetrahydromethanopterin. L-Serine + 5,6,7,8-Tetrahydromethanopterin <=> 5,10-Methylenetetrahydromethanopterin + Glycine + H2O (R09099, EC 2.1.2.1). Catalysed by glycine hydroxymethyltransferase: DMB82_0006060.
- 2-Phospho-D-glycerate <=> 3-Phospho-D-glycerate (R01518, EC 5.4.2.11). Catalysed by 2,3-bisphosphoglycerate-dependent phosphoglycerate mutase: gpmA (DMB82_0014125); 2,3-bisphosphoglycerate-dependent phosphoglycerate mutase: gpmB (DMB82_0017550).
- alpha-D-Glucose 6-phosphate <=> beta-D-Fructose 6-phosphate (R02740, EC 5.3.1.9). Catalysed by glucose-6-phosphate isomerase: pgi.
- 4-Hydroxybenzoate <=> Phenol. 4-Hydroxybenzoate <=> Phenol + CO2 (R01238, EC 4.1.1.61). Catalysed by flavin prenyltransferase: DMB82_0007330.
- S-(Hydroxymethyl)glutathione <=> S-Formylglutathione. S-(Hydroxymethyl)glutathione + NAD+ <=> S-Formylglutathione + NADH + H+ (R06983, EC 1.1.1.284). Catalysed by S-(hydroxymethyl)glutathione dehydrogenase / alcohol dehydrogenase: DMB82_0008625.
- S-Formylglutathione <=> Formate. S-Formylglutathione + H2O <=> Formate + Glutathione (R00527, EC 3.1.2.12). Catalysed by S-formylglutathione hydrolase: fghA (DMB82_0008620).
- 4-Cresol <=> 4-Hydroxybenzaldehyde. 4-Cresol + 4 Oxidized azurin + H2O <=> 4-Hydroxybenzaldehyde + 4 Reduced azurin + 4 H+ (R02675, EC 1.17.9.1). Catalysed by 4-cresol dehydrogenase (hydroxylating) flavoprotein subunit: DMB82_0012910.
- D-Gluconic acid <=> 6-Phospho-D-gluconate. ATP + D-Gluconic acid <=> ADP + 6-Phospho-D-gluconate (R01737, EC 2.7.1.12). Catalysed by gluconokinase: DMB82_0018995.
- D-Gluconic acid <=> 2-Keto-D-gluconic acid. D-Gluconic acid + NADP+ <=> 2-Keto-D-gluconic acid + NADPH + H+ (R01739, EC 1.1.1.215). Catalysed by glyoxylate/hydroxypyruvate/2-ketogluconate reductase: ghrB.
- 2-Dehydro-3-deoxy-D-gluconate <=> (4S)-4,6-Dihydroxy-2,5-dioxohexanoate. 2-Dehydro-3-deoxy-D-gluconate + NAD+ <=> (4S)-4,6-Dihydroxy-2,5-dioxohexanoate + NADH + H+ (R01542, EC 1.1.1.127). Catalysed by 2-dehydro-3-deoxy-D-gluconate 5-dehydrogenase: kduD (DMB82_0011460).
- L-Aspartate 4-semialdehyde <=> (2S,4S)-4-Hydroxy-2,3,4,5-tetrahydrodipicolinate. L-Aspartate 4-semialdehyde + Pyruvate <=> (2S,4S)-4-Hydroxy-2,3,4,5-tetrahydrodipicolinate + H2O (R10147, EC 4.3.3.7). Catalysed by 4-hydroxy-tetrahydrodipicolinate synthase: dapA (DMB82_0014700), DMB82_0016940.
- L-2,4-Diaminobutanoate <=> 1,3-Diaminopropane. L-2,4-Diaminobutanoate <=> 1,3-Diaminopropane + CO2 (R07650, EC 4.1.1.86). Catalysed by L-2,4-diaminobutyrate decarboxylase: DMB82_0010760.
- 3-Hydroxypimeloyl-CoA <=> 3-Oxopimeloyl-CoA. 3-Hydroxypimeloyl-CoA + NAD+ <=> 3-Oxopimeloyl-CoA + NADH + H+ (R05305, EC 1.1.1.35). Catalysed by 3-hydroxyacyl-CoA dehydrogenase / enoyl-CoA hydratase / 3-hydroxybutyryl-CoA epimerase: fadJ; 3-hydroxyacyl-CoA dehydrogenase / enoyl-CoA hydratase / 3-hydroxybutyryl-CoA epimerase / enoyl-CoA isomerase: fadB.
- 3-Oxopimeloyl-CoA <=> Glutaryl-CoA. 3-Oxopimeloyl-CoA + CoA <=> Glutaryl-CoA + Acetyl-CoA (R05586, EC 2.3.1.16). Catalysed by acetyl-CoA acyltransferase: fadI, fadA.
- (S)-Allantoin <=> Allantoate. (S)-Allantoin + H2O <=> Allantoate (R02425, EC 3.5.2.5). Catalysed by allantoinase: puuE (DMB82_0003990).
- Ammonia <=> L-Glutamine. ATP + L-Glutamate + Ammonia <=> ADP + Orthophosphate + L-Glutamine (R00253, EC 6.3.1.2). Catalysed by glutamine synthetase: glnA (DMB82_0020320).
- Allantoate <=> (S)-Ureidoglycine. Allantoate + H2O <=> (S)-Ureidoglycine + Ammonia + CO2 (R02423, EC 3.5.3.9). Catalysed by allantoate deiminase: hpxK (DMB82_0004870).
- (S)-Allantoin <=> (R)(-)-Allantoin (R03925, EC 5.1.99.3). Catalysed by allantoin racemase: hpxA (DMB82_0003985).
- 3'-Phosphoadenylyl sulfate <=> Adenylyl sulfate. 3'-Phosphoadenylyl sulfate + H2O <=> Adenylyl sulfate + Orthophosphate (R00508, EC 3.1.3.7). Catalysed by 3'(2'), 5'-bisphosphate nucleotidase: cysQ (DMB82_0004340).
- O-Succinyl-L-homoserine + Hydrogen sulfide <=> L-Homocysteine + Succinate (R01288, EC 2.5.1.48). Catalysed by cystathionine gamma-synthase: metB (DMB82_0000815).
- Thiosulfate <=> Sulfite. Thiosulfate + Cyanide ion <=> Sulfite + Thiocyanate (R01931, EC 2.8.1.1). Catalysed by thiosulfate/3-mercaptopyruvate sulfurtransferase: sseA (DMB82_0006175); thiosulfate sulfurtransferase: glpE (DMB82_0018925).
- D-Glucose 1-phosphate <=> UDP-glucose. UTP + D-Glucose 1-phosphate <=> Diphosphate + UDP-glucose (R00289, EC 2.7.7.9). Catalysed by UTP--glucose-1-phosphate uridylyltransferase: galU (DMB82_0011095), DMB82_0013745.
- UDP-glucose <=> UDP-glucuronate. UDP-glucose + H2O + 2 NAD+ <=> UDP-glucuronate + 2 NADH + 2 H+ (R00286, EC 1.1.1.22). Catalysed by UDPglucose 6-dehydrogenase: DMB82_0008235.
- O-Phospho-L-serine <=> L-Serine. O-Phospho-L-serine + H2O <=> L-Serine + Orthophosphate (R00582, EC 3.1.3.3). Catalysed by phosphoserine phosphatase: serB (DMB82_0002710).
- (R)-Lactate <=> Pyruvate. (R)-Lactate + NAD+ <=> Pyruvate + NADH + H+ (R00704, EC 1.1.1.28). Catalysed by D-lactate dehydrogenase: DMB82_0009975.
- Ethanol <=> Acetaldehyde. Ethanol + NADP+ <=> Acetaldehyde + NADPH + H+ (R00746, EC 1.1.1.2). Catalysed by alcohol/geraniol dehydrogenase (NADP+): DMB82_0006340; alcohol dehydrogenase (NADP+): DMB82_0017905.
- Ethanol <=> Acetaldehyde. Ethanol + NAD+ <=> Acetaldehyde + NADH + H+ (R00754, EC 1.1.1.1). Catalysed by S-(hydroxymethyl)glutathione dehydrogenase / alcohol dehydrogenase: DMB82_0008625; acetaldehyde dehydrogenase / alcohol dehydrogenase: adhE.
- D-Fructose 1-phosphate <=> Glycerone phosphate. D-Fructose 1-phosphate <=> Glycerone phosphate + D-Glyceraldehyde (R02568, EC 4.1.2.13). Catalysed by fructose-bisphosphate aldolase, class II: fbaA.
- D-Glucose 1-phosphate <=> alpha-D-Glucose. D-Glucose 1-phosphate + H2O <=> alpha-D-Glucose + Orthophosphate (R00947, EC 3.1.3.10). Catalysed by glucose-1-phosphatase: yihX (DMB82_0020310).
- alpha-D-Glucose <=> beta-D-Glucose (R01602, EC 5.1.3.3). Catalysed by aldose 1-epimerase: galM (DMB82_0014095).
- D-Glucono-1,5-lactone <=> D-Gluconic acid. D-Glucono-1,5-lactone + H2O <=> D-Gluconic acid (R01519, EC 3.1.1.17). Catalysed by gluconolactonase: DMB82_0017630.
- beta-D-Glucose <=> beta-D-Glucose 6-phosphate. ATP + beta-D-Glucose <=> ADP + beta-D-Glucose 6-phosphate (R01600, EC 2.7.1.2). Catalysed by glucokinase: glk (DMB82_0014035).
- alpha-D-Glucose <=> alpha-D-Glucose 6-phosphate. ATP + alpha-D-Glucose <=> ADP + alpha-D-Glucose 6-phosphate (R01786, EC 2.7.1.2). Catalysed by glucokinase: glk.
- D-Glucose 1-phosphate <=> alpha-D-Glucose 6-phosphate (R00959, EC 5.4.2.2). Catalysed by phosphoglucomutase: pgm (DMB82_0014365).
- Butanal <=> Butanoyl-CoA. Butanal + CoA + NAD+ <=> Butanoyl-CoA + NADH + H+ (R01172, EC 1.2.1.10). Catalysed by acetaldehyde dehydrogenase / alcohol dehydrogenase: adhE.
- myo-Inositol <=> 2,4,6/3,5-Pentahydroxycyclohexanone. myo-Inositol + NAD+ <=> 2,4,6/3,5-Pentahydroxycyclohexanone + NADH + H+ (R01183, EC 1.1.1.18). Catalysed by myo-inositol 2-dehydrogenase / D-chiro-inositol 1-dehydrogenase: iolG (DMB82_0013680).
- 2,4,6/3,5-Pentahydroxycyclohexanone <=> 3D-3,5/4-Trihydroxycyclohexane-1,2-dione. 2,4,6/3,5-Pentahydroxycyclohexanone <=> 3D-3,5/4-Trihydroxycyclohexane-1,2-dione + H2O (R02782, EC 4.2.1.44). Catalysed by inosose dehydratase: iolE (DMB82_0013650).
- 3D-3,5/4-Trihydroxycyclohexane-1,2-dione <=> 5-Deoxy-D-glucuronate. 3D-3,5/4-Trihydroxycyclohexane-1,2-dione + H2O <=> 5-Deoxy-D-glucuronate (R08603, EC 3.7.1.22). Catalysed by 3D-(3,5/4)-trihydroxycyclohexane-1,2-dione acylhydrolase (decyclizing): iolD (DMB82_0013685).
- 5-Deoxy-D-glucuronate <=> 2-Deoxy-5-keto-D-gluconic acid (R08503, EC 5.3.1.30). Catalysed by 5-deoxy-glucuronate isomerase: iolB (DMB82_0013645).
- 2-Deoxy-5-keto-D-gluconic acid <=> 2-Deoxy-5-keto-D-gluconic acid 6-phosphate. 2-Deoxy-5-keto-D-gluconic acid + ATP <=> 2-Deoxy-5-keto-D-gluconic acid 6-phosphate + ADP (R05661, EC 2.7.1.92). Catalysed by 5-dehydro-2-deoxygluconokinase: iolC (DMB82_0013655).
- Benzoyl phosphate <=> Benzoate. Benzoyl phosphate + H2O <=> Benzoate + Orthophosphate (R01421, EC 3.6.1.7). Catalysed by acylphosphatase: yccX (DMB82_0008350).
- D-Glucuronate <=> D-Fructuronate (R01482, EC 5.3.1.12). Catalysed by glucuronate isomerase: uxaC.
- Pyridoxine <=> Pyridoxal. Pyridoxine + NADP+ <=> Pyridoxal + NADPH + H+ (R01708, EC 1.1.1.65). Catalysed by pyridoxine 4-dehydrogenase: DMB82_0006275.
- Pyridoxamine <=> Pyridoxal. Pyridoxamine + H2O + Oxygen <=> Pyridoxal + Ammonia + Hydrogen peroxide (R01710, EC 1.4.3.5). Catalysed by pyridoxamine 5'-phosphate oxidase: pdxH (DMB82_0009730).
- Pyridoxine <=> Pyridoxal. Pyridoxine + Oxygen <=> Pyridoxal + Hydrogen peroxide (R01711, EC 1.4.3.5). Catalysed by pyridoxamine 5'-phosphate oxidase: pdxH.
- L-Homoserine <=> O-Phospho-L-homoserine. ATP + L-Homoserine <=> ADP + O-Phospho-L-homoserine (R01771, EC 2.7.1.39). Catalysed by homoserine kinase: thrB (DMB82_0017510).
- O-Phospho-L-homoserine <=> L-Threonine. O-Phospho-L-homoserine + H2O <=> L-Threonine + Orthophosphate (R01466, EC 4.2.3.1). Catalysed by threonine synthase: thrC (DMB82_0017505).
- L-Homoserine <=> L-Aspartate 4-semialdehyde. L-Homoserine + NAD+ <=> L-Aspartate 4-semialdehyde + NADH + H+ (R01773, EC 1.1.1.3). Catalysed by bifunctional aspartokinase / homoserine dehydrogenase 1: thrA; bifunctional aspartokinase / homoserine dehydrogenase 2: DMB82_0000820.
- L-Homoserine <=> L-Aspartate 4-semialdehyde. L-Homoserine + NADP+ <=> L-Aspartate 4-semialdehyde + NADPH + H+ (R01775, EC 1.1.1.3). Catalysed by bifunctional aspartokinase / homoserine dehydrogenase 1: thrA; bifunctional aspartokinase / homoserine dehydrogenase 2: DMB82_0000820.
- L-Homoserine <=> O-Succinyl-L-homoserine. Succinyl-CoA + L-Homoserine <=> CoA + O-Succinyl-L-homoserine (R01777, EC 2.3.1.46). Catalysed by homoserine O-acetyltransferase/O-succinyltransferase: DMB82_0001875; homoserine O-succinyltransferase/O-acetyltransferase: metA (DMB82_0018080).
- Pectin <=> Pectate. Pectin + n H2O <=> n Methanol + Pectate (R02362, EC 3.1.1.11). Catalysed by pectinesterase: DMB82_0006045.
- Pectate <=> 4-(4-Deoxy-alpha-D-gluc-4-enuronosyl)-D-galacturonate. Pectate <=> 4-(4-Deoxy-alpha-D-gluc-4-enuronosyl)-D-galacturonate + Pectate (R02361, EC 4.2.2.2, 4.2.2.9). Catalysed by pectate lyase: DMB82_0006995, DMB82_0010195, DMB82_0018565, DMB82_0018570; pectate disaccharide-lyase: DMB82_0011465; pectate disaccharide-lyase: DMB82_0020540.
- 4-(4-Deoxy-alpha-D-gluc-4-enuronosyl)-D-galacturonate <=> 5-Dehydro-4-deoxy-D-glucuronate. 4-(4-Deoxy-alpha-D-gluc-4-enuronosyl)-D-galacturonate <=> 2 5-Dehydro-4-deoxy-D-glucuronate (R04382, EC 4.2.2.6). Catalysed by oligogalacturonide lyase: DMB82_0011585.
- L-Rhamnose <=> L-Rhamnulose (R02437, EC 5.3.1.14). Catalysed by L-rhamnose isomerase: DMB82_0002855.
- L-Rhamnulose <=> L-Rhamnulose 1-phosphate. ATP + L-Rhamnulose <=> ADP + L-Rhamnulose 1-phosphate (R03014, EC 2.7.1.5). Catalysed by rhamnulokinase: rhaB (DMB82_0002850).
- L-Rhamnulose 1-phosphate <=> (S)-Lactaldehyde + Glycerone phosphate. L-Rhamnulose 1-phosphate <=> Glycerone phosphate + (S)-Lactaldehyde (R02263, EC 4.1.2.19). Catalysed by rhamnulose-1-phosphate aldolase: rhaD (DMB82_0002860).
- (S)-Lactaldehyde <=> (S)-Lactate. (S)-Lactaldehyde + NAD+ + H2O <=> (S)-Lactate + NADH + H+ (R01446, EC 1.2.1.22). Catalysed by lactaldehyde dehydrogenase / glycolaldehyde dehydrogenase: aldA.
- D-Mannonate <=> D-Fructuronate. D-Mannonate + NAD+ <=> D-Fructuronate + NADH + H+ (R02454, EC 1.1.1.57). Catalysed by fructuronate reductase: DMB82_0004160, DMB82_0016145.
- epsilon-Caprolactone <=> 6-Hydroxyhexanoic acid. epsilon-Caprolactone + H2O <=> 6-Hydroxyhexanoic acid (R03751, EC 3.1.1.17). Catalysed by gluconolactonase: DMB82_0017630.
- N-Succinyl-LL-2,6-diaminoheptanedioate <=> LL-2,6-Diaminoheptanedioate. N-Succinyl-LL-2,6-diaminoheptanedioate + H2O <=> Succinate + LL-2,6-Diaminoheptanedioate (R02734, EC 3.5.1.18). Catalysed by succinyl-diaminopimelate desuccinylase: dapE (DMB82_0014650).
- LL-2,6-Diaminoheptanedioate <=> meso-2,6-Diaminoheptanedioate (R02735, EC 5.1.1.7). Catalysed by diaminopimelate epimerase: dapF (DMB82_0019100).
- meso-2,6-Diaminoheptanedioate <=> L-Lysine. meso-2,6-Diaminoheptanedioate <=> L-Lysine + CO2 (R00451, EC 4.1.1.20). Catalysed by diaminopimelate decarboxylase: lysA (DMB82_0016685), DMB82_0018765.
- Oxamate + Carbamoyl phosphate <=> Oxalureate. Carbamoyl phosphate + Oxamate <=> Orthophosphate + Oxalureate (R02937, EC 2.1.3.5). Catalysed by oxamate carbamoyltransferase: DMB82_0004825.
- D-Fructose <=> D-Fructose 1-phosphate. Protein N(pi)-phospho-L-histidine + D-Fructose <=> Protein histidine + D-Fructose 1-phosphate (R03232, EC 2.7.1.202). Catalysed by fructose PTS system EIIBC or EIIC component: fruA (DMB82_0008565).
- D-Allose 6-phosphate <=> D-Allulose 6-phosphate (R09030, EC 5.3.1.6). Catalysed by ribose 5-phosphate isomerase B: rpiB.
- Geraniol <=> Geranial. Geraniol + NADP+ <=> Geranial + NADPH + H+ (R03581, EC 1.1.1.183). Catalysed by alcohol/geraniol dehydrogenase (NADP+): DMB82_0006340.
- 7-Methyl-3-oxo-6-octenoyl-CoA <=> 5-Methylhex-4-enoyl-CoA + Acetyl-CoA. 7-Methyl-3-oxo-6-octenoyl-CoA + CoA <=> 5-Methylhex-4-enoyl-CoA + Acetyl-CoA (R08091, EC 2.3.1.16). Catalysed by acetyl-CoA acyltransferase: fadI, fadA.
- (2E)-5-Methylhexa-2,4-dienoyl-CoA <=> 3-Hydroxy-5-methylhex-4-enoyl-CoA. (2E)-5-Methylhexa-2,4-dienoyl-CoA + H2O <=> 3-Hydroxy-5-methylhex-4-enoyl-CoA (R08093, EC 4.2.1.17). Catalysed by 3-hydroxyacyl-CoA dehydrogenase / enoyl-CoA hydratase / 3-hydroxybutyryl-CoA epimerase: fadJ; 3-hydroxyacyl-CoA dehydrogenase / enoyl-CoA hydratase / 3-hydroxybutyryl-CoA epimerase / enoyl-CoA isomerase: fadB.
- 3-Hydroxy-5-methylhex-4-enoyl-CoA <=> 5-Methyl-3-oxo-4-hexenoyl-CoA. 3-Hydroxy-5-methylhex-4-enoyl-CoA + NAD+ <=> 5-Methyl-3-oxo-4-hexenoyl-CoA + NADH + H+ (R08094, EC 1.1.1.35). Catalysed by 3-hydroxyacyl-CoA dehydrogenase / enoyl-CoA hydratase / 3-hydroxybutyryl-CoA epimerase: fadJ; 3-hydroxyacyl-CoA dehydrogenase / enoyl-CoA hydratase / 3-hydroxybutyryl-CoA epimerase / enoyl-CoA isomerase: fadB.
- 5-Methyl-3-oxo-4-hexenoyl-CoA <=> 3-Methylcrotonyl-CoA. 5-Methyl-3-oxo-4-hexenoyl-CoA + CoA <=> 3-Methylcrotonyl-CoA + Acetyl-CoA (R08095, EC 2.3.1.16). Catalysed by acetyl-CoA acyltransferase: fadI, fadA.
- O-Phospho-L-serine <=> 3-Phosphonooxypyruvate. O-Phospho-L-serine + 2-Oxoglutarate <=> 3-Phosphonooxypyruvate + L-Glutamate (R04173, EC 2.6.1.52). Catalysed by phosphoserine aminotransferase: serC (DMB82_0008930).
- 2,3,4,5-Tetrahydrodipicolinate <=> (2S,4S)-4-Hydroxy-2,3,4,5-tetrahydrodipicolinate. 2,3,4,5-Tetrahydrodipicolinate + NAD+ + H2O <=> (2S,4S)-4-Hydroxy-2,3,4,5-tetrahydrodipicolinate + NADH + H+ (R04198, EC 1.17.1.8). Catalysed by 4-hydroxy-tetrahydrodipicolinate reductase: dapB (DMB82_0017420).
- 2,3,4,5-Tetrahydrodipicolinate <=> (2S,4S)-4-Hydroxy-2,3,4,5-tetrahydrodipicolinate. 2,3,4,5-Tetrahydrodipicolinate + NADP+ + H2O <=> (2S,4S)-4-Hydroxy-2,3,4,5-tetrahydrodipicolinate + NADPH + H+ (R04199, EC 1.17.1.8). Catalysed by 4-hydroxy-tetrahydrodipicolinate reductase: dapB.
- Protoanemonin <=> cis-Acetylacrylate. Protoanemonin + H2O <=> cis-Acetylacrylate (R05510, EC 3.1.1.45). Catalysed by carboxymethylenebutenolidase: DMB82_0019475.
- 2,3,4,5-Tetrahydrodipicolinate <=> N-Succinyl-2-L-amino-6-oxoheptanedioate. Succinyl-CoA + 2,3,4,5-Tetrahydrodipicolinate + H2O <=> CoA + N-Succinyl-2-L-amino-6-oxoheptanedioate (R04365, EC 2.3.1.117). Catalysed by 2,3,4,5-tetrahydropyridine-2,6-dicarboxylate N-succinyltransferase: dapD (DMB82_0015755).
- N-Succinyl-LL-2,6-diaminoheptanedioate <=> N-Succinyl-2-L-amino-6-oxoheptanedioate. N-Succinyl-LL-2,6-diaminoheptanedioate + 2-Oxoglutarate <=> N-Succinyl-2-L-amino-6-oxoheptanedioate + L-Glutamate (R04475, EC 2.6.1.17). Catalysed by acetylornithine/N-succinyldiaminopimelate aminotransferase: DMB82_0018545.
- cis-4-Carboxymethylenebut-2-en-4-olide <=> 2-Maleylacetate. cis-4-Carboxymethylenebut-2-en-4-olide + H2O <=> 2-Maleylacetate (R03893, EC 3.1.1.45). Catalysed by carboxymethylenebutenolidase: DMB82_0019475.
- Chloroacetic acid <=> Glycolate. Chloroacetic acid + H2O <=> Glycolate + Hydrochloric acid (R05287, EC 3.8.1.2). Catalysed by 2-haloacid dehalogenase: DMB82_0017940.
- trans-3-Chloro-2-propene-1-ol <=> trans-3-Chloroallyl aldehyde. trans-3-Chloro-2-propene-1-ol + NAD+ <=> trans-3-Chloroallyl aldehyde + NADH + H+ (R05233, EC 1.1.1.1). Catalysed by S-(hydroxymethyl)glutathione dehydrogenase / alcohol dehydrogenase: DMB82_0008625; acetaldehyde dehydrogenase / alcohol dehydrogenase: adhE.
- cis-3-Chloro-2-propene-1-ol <=> cis-3-Chloroallyl aldehyde. cis-3-Chloro-2-propene-1-ol + NAD+ <=> cis-3-Chloroallyl aldehyde + NADH + H+ (R05234, EC 1.1.1.1). Catalysed by S-(hydroxymethyl)glutathione dehydrogenase / alcohol dehydrogenase: DMB82_0008625; acetaldehyde dehydrogenase / alcohol dehydrogenase: adhE.
- Benzoylacetyl-CoA <=> Benzoyl-CoA. Benzoylacetyl-CoA + CoA <=> Benzoyl-CoA + Acetyl-CoA (R05506, EC 2.3.1.16). Catalysed by acetyl-CoA acyltransferase: fadI, fadA.
- cis-2-Chloro-4-carboxymethylenebut-2-en-1,4-olide <=> 2-Chloromaleylacetate. cis-2-Chloro-4-carboxymethylenebut-2-en-1,4-olide + H2O <=> 2-Chloromaleylacetate (R05511, EC 3.1.1.45). Catalysed by carboxymethylenebutenolidase: DMB82_0019475.
- trans-4-Carboxymethylenebut-2-en-4-olide <=> 2-Maleylacetate. trans-4-Carboxymethylenebut-2-en-4-olide + H2O <=> 2-Maleylacetate (R06838, EC 3.1.1.45). Catalysed by carboxymethylenebutenolidase: DMB82_0019475.
- Urea-1-carboxylate <=> CO2. Urea-1-carboxylate + H2O <=> 2 CO2 + 2 Ammonia (R00005, EC 3.5.1.54). Catalysed by allophanate hydrolase: atzF (DMB82_0010215).
- D-Mannonate <=> 2-Dehydro-3-deoxy-D-gluconate. D-Mannonate <=> 2-Dehydro-3-deoxy-D-gluconate + H2O (R05606, EC 4.2.1.8). Catalysed by mannonate dehydratase: uxuA (DMB82_0015360); mannonate dehydratase: DMB82_0016160, DMB82_0019435.
- 2,5-Dichloro-carboxymethylenebut-2-en-4-olide <=> 2,5-Dichloro-4-oxohex-2-enedioate. 2,5-Dichloro-carboxymethylenebut-2-en-4-olide + H2O <=> 2,5-Dichloro-4-oxohex-2-enedioate (R06835, EC 3.1.1.45). Catalysed by carboxymethylenebutenolidase: DMB82_0019475.
- 1-Hydroxymethylnaphthalene <=> 1-Naphthaldehyde. 1-Hydroxymethylnaphthalene + NAD+ <=> 1-Naphthaldehyde + NADH + H+ (R06917, EC 1.1.1.1). Catalysed by S-(hydroxymethyl)glutathione dehydrogenase / alcohol dehydrogenase: DMB82_0008625; acetaldehyde dehydrogenase / alcohol dehydrogenase: adhE.
- (2-Naphthyl)methanol <=> 2-Naphthaldehyde. (2-Naphthyl)methanol + NAD+ <=> 2-Naphthaldehyde + NADH + H+ (R06927, EC 1.1.1.1). Catalysed by S-(hydroxymethyl)glutathione dehydrogenase / alcohol dehydrogenase: DMB82_0008625; acetaldehyde dehydrogenase / alcohol dehydrogenase: adhE.
- Trinitrotoluene <=> 4-Hydroxylamino-2,6-dinitrotoluene. Trinitrotoluene + 2 NADPH + 2 H+ <=> 4-Hydroxylamino-2,6-dinitrotoluene + 2 NADP+ + H2O (R08014, EC 1.-.-.-). Catalysed by nitroreductase: nfsA (DMB82_0008715); N-ethylmaleimide reductase: DMB82_0010360, DMB82_0013565.
- Trinitrotoluene <=> 4-Hydroxylamino-2,6-dinitrotoluene. Trinitrotoluene + 2 NADH + 2 H+ <=> 4-Hydroxylamino-2,6-dinitrotoluene + 2 NAD+ + H2O (R08017, EC 1.-.-.-). Catalysed by nitroreductase: nfsA; N-ethylmaleimide reductase: DMB82_0010360, DMB82_0013565.
- Trinitrotoluene <=> 2-Hydroxylamino-4,6-dinitrotoluene. Trinitrotoluene + 2 NADH + 2 H+ <=> 2-Hydroxylamino-4,6-dinitrotoluene + 2 NAD+ + H2O (R08042, EC 1.-.-.-). Catalysed by nitroreductase: nfsA; N-ethylmaleimide reductase: DMB82_0010360, DMB82_0013565.
- Nerol <=> cis-Citral. Nerol + NADP+ <=> cis-Citral + NADPH + H+ (R08083, EC 1.1.1.183). Catalysed by alcohol/geraniol dehydrogenase (NADP+): DMB82_0006340.
- 5-Fluoromuconolactone <=> 2-Maleylacetate. 5-Fluoromuconolactone + H2O <=> 2-Maleylacetate + Hydrofluoric acid (R08120, EC 3.1.1.45). Catalysed by carboxymethylenebutenolidase: DMB82_0019475.
- 4-Fluoromuconolactone <=> 2-Maleylacetate. 4-Fluoromuconolactone + H2O <=> 2-Maleylacetate + Hydrofluoric acid (R08121, EC 3.1.1.45). Catalysed by carboxymethylenebutenolidase: DMB82_0019475.
- L-Fucose <=> L-Fucono-1,5-lactone. L-Fucose + NAD+ <=> L-Fucono-1,5-lactone + NADH + H+ (R08926, EC 1.1.1.122). Catalysed by D-threo-aldose 1-dehydrogenase: DMB82_0001160.
- 2,3,5-Trichlorodienelactone <=> 2,3,5-Trichloromaleylacetate. 2,3,5-Trichlorodienelactone + H2O <=> 2,3,5-Trichloromaleylacetate (R09136, EC 3.1.1.45). Catalysed by carboxymethylenebutenolidase: DMB82_0019475.
- 3-Chloro-2-methyldienelactone <=> 3-Chloro-2-methylmaleylacetate. 3-Chloro-2-methyldienelactone + H2O <=> 3-Chloro-2-methylmaleylacetate (R09220, EC 3.1.1.45). Catalysed by carboxymethylenebutenolidase: DMB82_0019475.
- 2-Chloro-5-methyl-cis-dienelactone <=> 2-Chloro-5-methylmaleylacetate. 2-Chloro-5-methyl-cis-dienelactone + H2O <=> 2-Chloro-5-methylmaleylacetate (R09222, EC 3.1.1.45). Catalysed by carboxymethylenebutenolidase: DMB82_0019475.
- 1D-chiro-Inositol <=> 1-Keto-D-chiro-inositol. 1D-chiro-Inositol + NAD+ <=> 1-Keto-D-chiro-inositol + NADH + H+ (R09951, EC 1.1.1.369). Catalysed by myo-inositol 2-dehydrogenase / D-chiro-inositol 1-dehydrogenase: iolG.
- 2,4-Dimethylphenol <=> 4-Hydroxy-3-methylbenzaldehyde. 2,4-Dimethylphenol + 4 Oxidized azurin + H2O <=> 4-Hydroxy-3-methylbenzaldehyde + 4 Reduced azurin + 4 H+ (R11194, EC 1.17.9.1). Catalysed by 4-cresol dehydrogenase (hydroxylating) flavoprotein subunit: DMB82_0012910.
- Oxamate <=> Ammonia + Oxalate. Oxamate + H2O <=> Oxalate + Ammonia (R11617, EC 3.5.1.126). Catalysed by oxamate amidohydrolase: DMB82_0004835.
- 3,24-Dioxocholest-4-en-26-oyl-CoA <=> 3-Oxochol-4-en-24-oyl-CoA. 3,24-Dioxocholest-4-en-26-oyl-CoA + CoA <=> 3-Oxochol-4-en-24-oyl-CoA + Propanoyl-CoA (R13467, EC 2.3.1.16). Catalysed by acetyl-CoA acyltransferase: fadI, fadA.
- 3,22-Dioxochol-4-en-24-oyl-CoA <=> 3-Oxopregnene-20-carboxyl-CoA. 3,22-Dioxochol-4-en-24-oyl-CoA + CoA <=> 3-Oxopregnene-20-carboxyl-CoA + Acetyl-CoA (R13471, EC 2.3.1.16). Catalysed by acetyl-CoA acyltransferase: fadI, fadA.
- 3-[(3aS,4S,5R,7aS)-5-Hydroxy-7a-methyl-1-oxooctahydro-1H-inden-4-yl]-3-oxopropanoyl-CoA <=> (3aS,4S,5R,7aS)-5-Hydroxy-7a-methyl-1-oxooctahydro-1H-indene-4-carboxyl-CoA + Acetyl-CoA. 3-[(3aS,4S,5R,7aS)-5-Hydroxy-7a-methyl-1-oxooctahydro-1H-inden-4-yl]-3-oxopropanoyl-CoA + CoA <=> (3aS,4S,5R,7aS)-5-Hydroxy-7a-methyl-1-oxooctahydro-1H-indene-4-carboxyl-CoA + Acetyl-CoA (R13479, EC 2.3.1.16). Catalysed by acetyl-CoA acyltransferase: fadI, fadA.
- 9-Carboxy-6-methyl-3,7-dioxononanoyl-CoA <=> 7-Carboxy-4-methyl-5-oxoheptanoyl-CoA. 9-Carboxy-6-methyl-3,7-dioxononanoyl-CoA + CoA <=> 7-Carboxy-4-methyl-5-oxoheptanoyl-CoA + Acetyl-CoA (R13483, EC 2.3.1.16). Catalysed by acetyl-CoA acyltransferase: fadI, fadA.
- Guanidine <=> Carboxyguanidine. ATP + Guanidine + HCO3- <=> ADP + Orthophosphate + Carboxyguanidine (R13626, EC 6.3.4.26). Catalysed by urea/guanidine carboxylase: uca (DMB82_0009655), uca (DMB82_0010220).
- Carboxyguanidine <=> Urea-1-carboxylate. Carboxyguanidine + H2O <=> Urea-1-carboxylate + Ammonia (R13628, EC 3.5.1.140). Catalysed by carboxyguanidine deiminase: DMB82_0009640; carboxyguanidine deiminase: DMB82_0009645.

Other genes on the map
- kduI (DMB82_0018820): 5-dehydro-4-deoxy-D-glucuronate isomerase [K01815; EC 5.3.1.17]
- fdx (DMB82_0006150): ISC system 2Fe-2S type ferredoxin [K04755]
- DMB82_0011455: cupin domain-containing protein [K26933; EC 4.2.99.25]

The pathway described above: Microbial metabolism in diverse environments - Pectobacterium aquaticum
KEGG pathway paqu01120

Modules complete in this genome
- Pentose phosphate pathway (Pentose phosphate cycle) (M00004)
- Pentose phosphate pathway, oxidative phase, glucose-6P => ribulose-5P (M00006)
- Pentose phosphate pathway, non-oxidative phase, fructose-6P => ribose-5P (M00007)
- Assimilatory sulfate reduction, sulfate => H2S (M00176)
- Assimilatory nitrate reduction, nitrate => ammonia (M00531)
- Dissimilatory nitrate reduction, nitrate => ammonia (M00530)
- Galacturonate degradation, bacteria, galacturonate => pyruvate + glyceraldehyde-3P (M00631)
- Phosphate acetyltransferase-acetate kinase pathway, acetyl-CoA => acetate (M00579)
- CAM (Crassulacean acid metabolism), dark (M00168)
